# Carotenoid biosynthesis - Brucella abortus BDW
KEGG pathway babb00906
Organism: Brucella abortus BDW (Prokaryotes > Bacteria > Alphaproteobacteria > Brucella)
Derived from the reference map by orthology, which does not show that the pathway is active here.
Class: Metabolism > Metabolism of terpenoids and polyketides

## Reactions
- Geranylgeranyl diphosphate => Prephytoene diphosphate. 2 Geranylgeranyl diphosphate <=> Diphosphate + Prephytoene diphosphate (R02065, EC 2.5.1.32). Catalysed by 15-cis-phytoene synthase: DK48_1215.
- Prephytoene diphosphate => 15-cis-Phytoene. Prephytoene diphosphate <=> Diphosphate + 15-cis-Phytoene (R04218, EC 2.5.1.32). Catalysed by 15-cis-phytoene synthase: DK48_1215.
- Prephytoene diphosphate => 15-cis-Phytoene. Prephytoene diphosphate <=> all-trans-Phytoene + Diphosphate (R07270, EC 2.5.1.32). Catalysed by 15-cis-phytoene synthase: DK48_1215.
